One subsystem of Pseudomonas_aeruginosa_PAO1_SEED_model (cdanielmachado/carveme_paper), a genome-scale metabolic model of Pseudomonas aeruginosa PAO1: 13 reactions and 12 genes.
The model file names no subsystems; reactions are grouped by the subsystem or pathway that their identifiers have in BiGG, VMH, KEGG or MetaCyc, so a group may be only a fragment of its pathway.

1. 2 3 Dihydroxy 3 methylpentanoate NADP plus oxidoreductase isomerizing, EC 1.1.1.86
   NADP + 2,3-Dihydroxy-3-methylvalerate ⇌ NADPH + H+ + (R)-3-Hydroxy-3-methyl-2-oxopentanoate  (cytosol_0)
   Genes: (ilvC [NP_253382.1] or ilvC [PA4694]) or (ilvC [PA4694] or ilvC [NP_253382.1])

2. (S)-2-Aceto-2-hydroxybutanoate:NADP+ oxidoreductase (isomerizing), EC 1.1.1.86, 5.4.99.3
   2-Aceto-2-hydroxybutanoate ⇌ (R)-3-Hydroxy-3-methyl-2-oxopentanoate  (cytosol_0)
   Genes: (ilvC [PA4694] or ilvC [NP_253382.1]) or (ilvC [NP_253382.1] or ilvC [PA4694])

3. L-Valine:pyruvate aminotransferase, EC 2.6.1.66
   Pyruvate + L-Valine ⇌ L-Alanine + 3-Methyl-2-oxobutanoate  (cytosol_0)
   Genes: PA4722 or aruH [PA4976]

4. acetyl CoA 3 methyl 2 oxobutanoate C acetyltransferase thioester hydrolysing carboxymethyl forming, EC 2.3.3.13, 4.1.3.12
   H2O + Acetyl-CoA + 3-Methyl-2-oxobutanoate → CoA + H+ + 2-Isopropylmalate  (cytosol_0)
   Genes: leuA [NP_252481.3] or PA1217 [NP_249908.1] or leuA [PA3792]

5. 2-Isopropylmalate hydro-lyase, EC 4.2.1.33
   2-Isopropylmalate ⇌ H2O + 2-Isopropylmaleate  (cytosol_0)
   Genes: leuD [PA3120] or (leuC [NP_251811.1] or leuC [PA3121] or PA2756) or (leuD [PA3120] and (PA2756 or leuC [PA3121] or leuC [NP_251811.1]))

6. 3-Isopropylmalate hydro-lyase, EC 4.2.1.33
   3-Isopropylmalate ⇌ H2O + 2-Isopropylmaleate  (cytosol_0)
   Genes: leuD [PA3120] or (leuC [NP_251811.1] or leuC [PA3121] or PA2756) or (leuD [PA3120] and (PA2756 or leuC [PA3121] or leuC [NP_251811.1]))

7. 3-Isopropylmalate:NAD+ oxidoreductase, EC 1.1.1.85
   NAD + 3-Isopropylmalate ⇌ NADH + H+ + 2-isopropyl-3-oxosuccinate  (cytosol_0)
   Genes: (leuB [NP_251808.1] or leuB [PA3118]) or (leuB [NP_251808.1] or leuB [PA3118])

8. 2-Oxo-4-methyl-3-carboxypentanoate decarboxylation
   H+ + 2-isopropyl-3-oxosuccinate → CO2 + 4MOP  (cytosol_0)
   Genes: leuB [PA3118] or leuB [NP_251808.1]

9. L-Isoleucine:NAD+ oxidoreductase(deaminating), EC 1.4.1.9
   H2O + NAD + L-Isoleucine ⇌ NADH + NH3 + H+ + 3MOP  (cytosol_0)
   Genes: ldh [PA3418] or ldh [NP_252108.1]

10. 2 3 Dihydroxy 3 methylpentanoate hydro lyase, EC 4.2.1.9
   2,3-Dihydroxy-3-methylvalerate → H2O + 3MOP  (cytosol_0)
   Genes: ilvD [PA0353] or ilvD [NP_249044.1]

11. 2R 3S 3 methylmalate NAD plus oxidoreductase, EC 1.1.1.85
   NADH + CO2 + 2-Oxobutyrate ⇌ NAD + D-erythro-3-Methylmalate  (cytosol_0)
   Genes: leuB [PA3118] or leuB [NP_251808.1]

12. 2 3 Dihydroxy 3 methylbutanoate NADP plus oxidoreductase isomerizing, EC 1.1.1.86
   NADP + 2,3-Dihydroxy-isovalerate ⇌ NADPH + H+ + 2-Oxo-3-hydroxyisovalerate  (cytosol_0)
   Genes: (ilvC [PA4694] or ilvC [NP_253382.1]) or (ilvC [PA4694] or ilvC [NP_253382.1])

13. pyruvate 2 oxobutanoate acetaldehydetransferase decarboxylating, EC 2.2.1.6
   Pyruvate + H+ + 2-Oxobutyrate ⇌ CO2 + 2-Aceto-2-hydroxybutanoate  (cytosol_0)
   Genes: PA4180 [NP_252869.1]

Subsystem: Valine, leucine and isoleucine biosynthesis